Cardiolipin Biosynthesis CL(a-13:0/i-20:0/18:2(9Z,11Z)/i-20:0) (SMP0047850, PW048756)

Organism: Homo sapiens
Category: Disease

Steps:
1. NADH + Dihydroxyacetone phosphate + Hydrogen Ion => NAD + Glycerol 3-phosphate; catalysed by Glycerol-3-phosphate dehydrogenase [NAD(+)], cytoplasmic (GPD1)
2. Anteisotridecanoyl-CoA + Glycerol 3-phosphate => Coenzyme A + LPA(a-13:0/0:0); catalysed by Glycerol-3-phosphate acyltransferase 1, mitochondrial (GPAM)
3. LPA(a-13:0/0:0) + Isoeicosanoyl-CoA => Coenzyme A + PA(a-13:0/i-20:0); catalysed by 1-acyl-sn-glycerol-3-phosphate acyltransferase epsilon (AGPAT5)
4. Cytidine triphosphate + PA(a-13:0/i-20:0) => CDP-DG(a-13:0/i-20:0) + Pyrophosphate; catalysed by Phosphatidate cytidylyltransferase 2 (CDS2); EC 2.7.7.41
5. CDP-DG(a-13:0/i-20:0) + Glycerol 3-phosphate => Cytidine monophosphate + PGP(a-13:0/i-20:0); catalysed by CDP-diacylglycerol--glycerol-3-phosphate 3-phosphatidyltransferase, mitochondrial (PGS1); EC 2.7.8.5
6. Water + PGP(a-13:0/i-20:0) => PG(a-13:0/i-20:0) + Phosphate; catalysed by Phosphatidylglycerophosphatase and protein-tyrosine phosphatase 1 (PTPMT1)
7. PG(a-13:0/i-20:0) + CDP-DG(18:2(9Z,11Z)/i-20:0) => Cytidine monophosphate + CL(a-13:0/i-20:0/18:2(9Z,11Z)/i-20:0); catalysed by Cardiolipin synthase (CRLS1)

Linked pathways:
Glycolysis via Dihydroxyacetone phosphate

Proteins:
Phosphatidate cytidylyltransferase 2 (CDS2, O95674); Cardiolipin synthase (CRLS1, Q9UJA2); CDP-diacylglycerol--glycerol-3-phosphate 3-phosphatidyltransferase, mitochondrial (PGS1, Q32NB8); Glycerol-3-phosphate acyltransferase 1, mitochondrial (GPAM, Q9HCL2); Glycerol-3-phosphate dehydrogenase [NAD(+)], cytoplasmic (GPD1, P21695); Phosphatidylglycerophosphatase and protein-tyrosine phosphatase 1 (PTPMT1, Q8WUK0); 1-acyl-sn-glycerol-3-phosphate acyltransferase epsilon (AGPAT5, Q9NUQ2)

Metabolites:
Anteisotridecanoyl-CoA; CDP-DG(18:2(9Z,11Z)/i-20:0); CDP-DG(a-13:0/i-20:0); CL(a-13:0/i-20:0/18:2(9Z,11Z)/i-20:0); Coenzyme A; Cytidine monophosphate; Cytidine triphosphate; Dihydroxyacetone phosphate; Glycerol 3-phosphate; Hydrogen Ion; Isoeicosanoyl-CoA; LPA(a-13:0/0:0); NAD; NADH; PA(a-13:0/i-20:0); PG(a-13:0/i-20:0); PGP(a-13:0/i-20:0); Phosphate; Pyrophosphate; Water

Description:
Cardiolipin (CL) is an important component of the inner mitochondrial membrane where it constitutes about 20% of the total lipid composition. It is essential for the optimal function of numerous enzymes that are involved in mitochondrial energy metabolism. (Wikipedia) Cardiolipin biosynthesis occurs mainly in the mitochondria, but there also exists an alternative synthesis route for CDP-diacylglycerol that takes place in the endoplasmic reticulum. This second route may supplement this pathway. All membrane-localized enzymes are coloured dark green in the image. First, dihydroxyacetone phosphate (or glycerone phosphate) from glycolysis is used by the cytosolic enzyme glycerol-3-phosphate dehydrogenase [NAD(+)] to synthesize sn-glycerol 3-phosphate. Second, the mitochondrial outer membrane enzyme glycerol-3-phosphate acyltransferase esterifies an acyl-group to the sn-1 position of sn-glycerol 3-phosphate to form 1-acyl-sn-glycerol 3-phosphate (lysophosphatidic acid or LPA). Third, the enzyme 1-acyl-sn-glycerol-3-phosphate acyltransferase converts LPA into phosphatidic acid (PA or 1,2-diacyl-sn-glycerol 3-phosphate) by esterifying an acyl-group to the sn-2 position of the glycerol backbone. PA is then transferred to the inner mitochondrial membrane to continue cardiolipin synthesis. Fourth, magnesium-dependent phosphatidate cytidylyltransferase catalyzes the conversion of PA into CDP-diacylglycerol. Fifth, CDP-diacylglycerol--glycerol-3-phosphate 3-phosphatidyltransferase synthesizes phosphatidylglycerophosphate (PGP). Sixth, phosphatidylglycerophosphatase and protein-tyrosine phosphatase dephosphorylates PGP to form phosphatidylglycerol (PG). Last, cardiolipin synthase catalyzes the synthesis of cardiolipin by transferring a phosphatidyl group from a second CDP-diacylglycerol to PG. It requires a divalent metal cation cofactor. Newly synthesized cardiolipins undergo remodeling, a process carried out by the enzyme tafazzin. A mutated tafazzin gene disrupts this post-synthetic remodeling and causes Barth syndrome (BTHS), an X-linked human disease (PMID: 16973164). BTHS patients seem to lack acyl specificity and consequently, many potential cardiolipin species can exist (PMID: 16226238).

References:
PMID 16678169, PMID 21173190, PMID 22409430, PMID 18238778, PMID 16460752, PMID 24549054, PMID 7772607, PMID 14702039, PMID 17974005